One subsystem of AGORA2 Salmonella enterica subsp enterica serovar Agona str 57 A 08, a genome-scale metabolic model of Salmonella enterica subsp enterica serovar Agona str 57 A 08, version 2.01: 12 reactions and 20 genes.

1. Alanine Racemase, EC 5.1.1.1
   L-alanine <=> D-alanine  (cytosol)
   Genes: 1265656.3.3681.peg or 1265656.3.4111.peg

2. D-alanine--D-alanine ligase (EC 6.3.2.4)
   2 D-alanine + ATP => ADP + D-Alanyl-D-alanine + H+ + phosphate  (cytosol)

3. D-Amino acid dehydrogenase, EC 1.4.99.1
   D-alanine + FAD + H2O => FADH2 + Ammonium + Pyruvate  (cytosol)
   Genes: WP_001266935.1 or SA57_RS19550

4. N-Acetyl-L-Aspartate Amidohydrolase, EC 3.5.1.15
   N-acetyl-L-aspartate(2-) + H2O => Acetate + L-aspartate  (cytosol)
   Genes: SA57_RS08970

5. Argininosuccinate Synthase, EC 6.3.4.5
   L-aspartate + ATP + L-citrulline => AMP + N(omega)-(L-Arginino)succinate + H+ + Diphosphate  (cytosol)
   Genes: 1265656.3.589_23.peg

6. Argininosuccinate Lyase, EC 4.3.2.1
   N(omega)-(L-Arginino)succinate <=> L-arginine + Fumarate  (cytosol)
   Genes: 1265656.3.1973_25.peg or 1265656.3.3455_26.peg or 1265656.3.3456_26.peg

7. Asparagine Synthase (Glutamine-Hydrolysing), EC 6.3.5.4
   L-aspartate + ATP + L-glutamine + H2O => AMP + L-asparagine + L-glutamate + H+ + Diphosphate  (cytosol)
   Genes: 1265656.3.4305_11.peg

8. L Aspartate ammonia ligase ADP forming
   L-aspartate + ATP + Ammonium <=> ADP + L-asparagine + H+ + phosphate  (cytosol)
   Genes: SA57_RS20065 or WP_006895193.1

9. L-Asparagine Amidohydrolase / Cyanoamino Acid Metabolism / Nitrogen Metabolism Ec:3.5.1.1 Ec:3.5.1.38
   L-asparagine + H2O => L-aspartate + Ammonium  (cytosol)
   Genes: 1265656.3.1154_15.peg or 1265656.3.1904_16.peg or 1265656.3.931_15.peg

10. asparagine synthetase, EC 6.3.1.1
   L-aspartate + ATP + Ammonium => AMP + L-asparagine + H+ + Diphosphate  (cytosol)
   Genes: 1265656.3.67.peg

11. L-aspartase, EC 4.3.1.1
   L-aspartate => Fumarate + Ammonium  (cytosol)
   Genes: SA57_RS01365 or WP_006891098.1

12. Aspartate Transaminase, EC 2.6.1.1
   2-Oxoglutarate + L-aspartate <=> L-glutamate + Oxaloacetate  (cytosol)
   Genes: 1265656.3.1349.peg or 1265656.3.3269.peg

Genes: 1265656.3.3681.peg, 1265656.3.4111.peg, 1265656.3.1973_25.peg, 1265656.3.3455_26.peg, 1265656.3.3456_26.peg, 1265656.3.589_23.peg, 1265656.3.4305_11.peg, 1265656.3.67.peg, SA57_RS20065, WP_006895193.1, SA57_RS01365, WP_006891098.1, 1265656.3.1349.peg, 1265656.3.3269.peg, WP_001266935.1, SA57_RS19550, SA57_RS08970, 1265656.3.1154_15.peg, 1265656.3.1904_16.peg, 1265656.3.931_15.peg

Subsystem: Alanine and aspartate metabolism